AGORA2 Escherichia coli C844 97: Phenylalanine metabolism
Organism: Escherichia coli C844 97
21 reactions and 28 genes.

1. 3-deoxy-D-arabino-heptulosonate 7-phosphate synthetase, EC 4.1.2.15
   D-Erythrose 4-phosphate + Water + Phosphoenolpyruvate -> 2-Dehydro-3-deoxy-D-arabino-heptonate 7-phosphate + hydrogenphosphate  (cytosol)
   Genes: (ECC84497_RS03795 or ECC84497_RS17545 or ECC84497_RS21720) and unknown genes

2. 3-dehydroquinate synthase, EC 4.2.3.4
   2-Dehydro-3-deoxy-D-arabino-heptonate 7-phosphate -> 3-Dehydroquinate + hydrogenphosphate  (cytosol)
   Genes: WP_000439850.1 or ECC84497_RS16760

3. 3-dehydroquinate dehydratase, irreversible, EC 4.2.1.10
   3-Dehydroquinate -> 3-Dehydroshikimate + Water  (cytosol)
   Genes: ECC84497_RS03860

4. shikimate dehydrogenase, EC 1.1.1.25
   3-Dehydroshikimate + proton + Nicotinamide adenine dinucleotide phosphate - reduced <-> Nicotinamide adenine dinucleotide phosphate + Shikimate  (cytosol)
   Genes: ECC84497_RS17805 or ECC84497_RS03865 or WP_000451233.1 or WP_000383469.1

5. shikimate:NAD+ 3-oxidoreductase
   Nicotinamide adenine dinucleotide + Shikimate <-> 3-Dehydroshikimate + proton + Nicotinamide adenine dinucleotide - reduced  (cytosol)
   Genes: WP_000383469.1

6. shikimate kinase, EC 2.7.1.71
   ATP + Shikimate -> ADP + proton + Shikimate 5-phosphate  (cytosol)
   Genes: 1126932.3.2532_3.peg or 1126932.3.3276_1.peg

7. 3-phosphoshikimate 1-carboxyvinyltransferase, EC 2.5.1.19
   Phosphoenolpyruvate + Shikimate 5-phosphate <-> 5-O-(1-Carboxyvinyl)-3-phosphoshikimate + hydrogenphosphate  (cytosol)
   Genes: 1126932.3.2505.peg

8. chorismate synthase, EC 4.2.3.5
   5-O-(1-Carboxyvinyl)-3-phosphoshikimate -> chorismate + hydrogenphosphate  (cytosol)
   Genes: 1126932.3.83_9.peg

9. chorismate mutase, EC 5.4.99.5
   chorismate -> Prephenate  (cytosol)
   Genes: 1126932.3.2099_10.peg or 1126932.3.3428_10_23.peg or 1126932.3.3429_10_13.peg

10. L-arogenate aminotransferase
   L-Arogenate + 2-Oxoglutarate <-> L-glutamate + Prephenate  (cytosol)
   Genes: ECC84497_RS03020 or WP_032231720.1

11. 3,4-Dihydroxy-L-phenylalanine:2-oxoglutarate aminotransferase
   2 L-dopa + 2 2-Oxoglutarate <-> 2 3-(4-hydroxyphenyl)pyruvate + 2 L-glutamate + O2  (cytosol)
   Genes: WP_000057159.1

12. Phenylalanine Transaminase, EC 2.6.1.1, 2.6.1.42, 2.6.1.5, 2.6.1.57, 2.6.1.58, 2.6.1.9
   2-Oxoglutarate + L-phenylalanine <-> L-glutamate + keto-phenylpyruvate  (cytosol)
   Genes: 1126932.3.2485_21.peg or 1126932.3.3573_16.peg or 1126932.3.4043_21.peg or 1126932.3.4177_21.peg or 1126932.3.4478_20.peg

13. Phenylpyruvate:Oxygen Oxidoreductase (Hydroxylating, Decarboxylating), EC 1.13.11.27
   O2 + keto-phenylpyruvate -> 2-Hydroxyphenylacetate + Carbon dioxide  (cytosol)
   Genes: ECC84497_RS19160 or ECC84497_RS19160

14. L-arogenate:2-oxoglutarate aminotransferase, EC 2.6.1.57
   L-Arogenate + Oxaloacetate <-> L-aspartate + Prephenate  (cytosol)
   Genes: 1126932.3.2485_21.peg or 1126932.3.3573_16.peg or 1126932.3.4043_21.peg or 1126932.3.4177_21.peg or 1126932.3.4478_20.peg

15. prephenate dehydratase, EC 4.2.1.51
   proton + Prephenate -> Carbon dioxide + Water + keto-phenylpyruvate  (cytosol)
   Genes: 1126932.3.3429_10_13.peg

16. L-quinate:NADP+ 3-oxidoreductase
   Nicotinamide adenine dinucleotide phosphate + Quinate <-> 3-Dehydroquinate + proton + Nicotinamide adenine dinucleotide phosphate - reduced  (cytosol)
   Genes: WP_000383469.1

17. Quinate:NAD+ 5-oxidoreductase
   Nicotinamide adenine dinucleotide + Quinate <-> 3-Dehydroquinate + proton + Nicotinamide adenine dinucleotide - reduced  (cytosol)
   Genes: WP_000383469.1

18. Phenylacetate Coenzyme A Ligase, EC 6.2.1.30
   ATP + Coenzyme A + phenylacetate -> AMP + phenylacetyl-CoA(4-) + Diphosphate  (cytosol)

19. predicted multicomponent oxygenase/reductase subunit for phenylacetic acid degradation, EC 1.14.13.149
   Water + O2 + phenylacetyl-CoA(4-) -> cis-dihydrodiol derivative of phenylacetyl-CoA  (cytosol)

20. Beta-ketoadipyl-CoA thiolase, EC 2.3.1.16
   Coenzyme A + cis-dihydrodiol derivative of phenylacetyl-CoA + Water -> Acetyl-CoA + 3-hydroxyadipyl-CoA  (cytosol)

21. L-Phenylalanine Carboxy-Lyase, EC 4.1.1.28, 4.1.1.53
   proton + L-phenylalanine -> Carbon dioxide + 2-phenylethanamine  (cytosol)
   Genes: ECC84497_RS22075 or WP_001005586.1